Cardiolipin Biosynthesis CL(i-12:0/13:0/i-14:0/21:0) (SMP0228170)

Organism: Homo sapiens
Category: Metabolite Pathway / Metabolic

Description
Cardiolipin (CL) is an important component of the inner mitochondrial membrane where it constitutes about 20% of the total lipid composition. It is essential for the optimal function of numerous enzymes that are involved in mitochondrial energy metabolism (Wikipedia). Cardiolipin biosynthesis occurs mainly in the mitochondria, but there also exists an alternative synthesis route for CDP-diacylglycerol that takes place in the endoplasmic reticulum. This second route may supplement this pathway. All membrane-localized enzymes are coloured dark green in the image. First, dihydroxyacetone phosphate (or glycerone phosphate) from glycolysis is used by the cytosolic enzyme glycerol-3-phosphate dehydrogenase [NAD(+)] to synthesize sn-glycerol 3-phosphate. Second, the mitochondrial outer membrane enzyme glycerol-3-phosphate acyltransferase esterifies an acyl-group to the sn-1 position of sn-glycerol 3-phosphate to form 1-acyl-sn-glycerol 3-phosphate (lysophosphatidic acid or LPA). Third, the enzyme 1-acyl-sn-glycerol-3-phosphate acyltransferase converts LPA into phosphatidic acid (PA or 1,2-diacyl-sn-glycerol 3-phosphate) by esterifying an acyl-group to the sn-2 position of the glycerol backbone. PA is then transferred to the inner mitochondrial membrane to continue cardiolipin synthesis. Fourth, magnesium-dependent phosphatidate cytidylyltransferase catalyzes the conversion of PA into CDP-diacylglycerol. Fifth, CDP-diacylglycerol--glycerol-3-phosphate 3-phosphatidyltransferase synthesizes phosphatidylglycerophosphate (PGP). Sixth, phosphatidylglycerophosphatase and protein-tyrosine phosphatase dephosphorylates PGP to form phosphatidylglycerol (PG). Last, cardiolipin synthase catalyzes the synthesis of cardiolipin by transferring a phosphatidyl group from a second CDP-diacylglycerol to PG. It requires a divalent metal cation cofactor.

Reactions among these elements
1. Dihydroxyacetone phosphate + NADH => Glycerol 3-phosphate + NAD; enzyme: Glycerol-3-phosphate dehydrogenase [NAD(+)], cytoplasmic (GPD1)
2. Isododecanoyl-CoA + Glycerol 3-phosphate => Coenzyme A + LysoPA(i-12:0/0:0); enzyme: Glycerol-3-phosphate acyltransferase (GPAM)

Proteins
Glycerol-3-phosphate dehydrogenase [NAD(+)], cytoplasmic (GPD1, P21695); 1-Acyl-sn-glycerol-3-phosphate acyltransferase epsilon (AGPAT5, Q9NUQ2); Phosphatidate cytidylyltransferase 2 (CDS2, O95674); CDP-diacylglycerol--glycerol-3-phosphate 3-phosphatidyltransferase, mitochondrial (PGS1, Q32NB8); Phosphatidylglycerophosphatase and protein-tyrosine phosphatase 1 (PTPMT1, Q8WUK0); Cardiolipin synthase (CRLS1, Q9UJA2); Glycerol-3-phosphate acyltransferase

Genes in the diagram
GPAM

Metabolites
Coenzyme A; Cytidine monophosphate; Cytidine triphosphate; Dihydroxyacetone phosphate; Glycerol 3-phosphate; Hydrogen Ion; Isododecanoyl-CoA; LysoPA(i-12:0/0:0); NAD; NADH; PG(16:0/16:0); Phosphate; Pyrophosphate; Tridecanoyl-CoA; Water

References
PMID 16678169, PMID 21173190, PMID 22409430, PMID 18238778, PMID 16460752, PMID 24549054, PMID 7772607, PMID 14702039, PMID 17974005